Metabolic pathways - Ezakiella coagulans (part 2 of 3)
KEGG pathway ecou01100
Organism: Ezakiella coagulans (Prokaryotes > Bacteria > other Bacillota > Ezakiella)
Genes are placed on KEGG's reference pathway by orthology. The organism may not use every step.

## UDP-MurNAc biosynthesis, Fru-6P => UDP-MurNAc (module M00995, partly present)
4) N-Acetyl-alpha-D-glucosamine 1-phosphate <=> UDP-N-acetyl-alpha-D-glucosamine. UTP + N-Acetyl-alpha-D-glucosamine 1-phosphate <=> Diphosphate + UDP-N-acetyl-alpha-D-glucosamine (R00416, EC 2.7.7.23). Catalysed by bifunctional UDP-N-acetylglucosamine pyrophosphorylase / glucosamine-1-phosphate N-acetyltransferase: glmU.
5) UDP-N-acetyl-alpha-D-glucosamine <=> UDP-N-acetyl-3-(1-carboxyvinyl)-D-glucosamine. Phosphoenolpyruvate + UDP-N-acetyl-alpha-D-glucosamine <=> UDP-N-acetyl-3-(1-carboxyvinyl)-D-glucosamine + Orthophosphate (R00660, EC 2.5.1.7). Catalysed by UDP-N-acetylglucosamine 1-carboxyvinyltransferase: murA (M1R54_02380).
6) UDP-N-acetyl-3-(1-carboxyvinyl)-D-glucosamine <=> UDP-N-acetylmuramate. UDP-N-acetylmuramate + NAD+ <=> UDP-N-acetyl-3-(1-carboxyvinyl)-D-glucosamine + NADH + H+ (R03191, EC 1.3.1.98). Catalysed by UDP-N-acetylmuramate dehydrogenase: murB (M1R54_08280). Alternatively: UDP-N-acetylmuramate + NADP+ <=> UDP-N-acetyl-3-(1-carboxyvinyl)-D-glucosamine + NADPH + H+ (R03192, EC 1.3.1.98). Catalysed by UDP-N-acetylmuramate dehydrogenase: murB.

## De novo pyrimidine biosynthesis, glutamine (+ PRPP) => UMP (module M00051, partly present)
1) L-Glutamine <=> Carbamoyl phosphate. Reaction R00575. No gene is listed for this step.
2) Carbamoyl phosphate <=> N-Carbamoyl-L-aspartate. Carbamoyl phosphate + L-Aspartate <=> Orthophosphate + N-Carbamoyl-L-aspartate (R01397, EC 2.1.3.2). Catalysed by aspartate carbamoyltransferase catalytic subunit: pyrB (M1R54_01790); aspartate carbamoyltransferase regulatory subunit: M1R54_01785.
3) N-Carbamoyl-L-aspartate <=> (S)-Dihydroorotate. (S)-Dihydroorotate + H2O <=> N-Carbamoyl-L-aspartate (R01993, EC 3.5.2.3). Catalysed by dihydroorotase: M1R54_01605.
4) (S)-Dihydroorotate <=> Orotate. (S)-Dihydroorotate + NAD+ <=> Orotate + H+ + NADH (R01869, EC 1.3.1.14). Catalysed by dihydroorotate dehydrogenase electron transfer subunit: M1R54_01775; dihydroorotate dehydrogenase (NAD+) catalytic subunit: M1R54_01770.
5) Orotate + 5-Phospho-alpha-D-ribose 1-diphosphate <=> Orotidine 5'-phosphate. Orotidine 5'-phosphate + Diphosphate <=> Orotate + 5-Phospho-alpha-D-ribose 1-diphosphate (R01870, EC 2.4.2.10). Catalysed by orotate phosphoribosyltransferase: pyrE (M1R54_01765).
6) Orotidine 5'-phosphate <=> UMP. Orotidine 5'-phosphate <=> UMP + CO2 (R00965, EC 4.1.1.23). Catalysed by orotidine-5'-phosphate decarboxylase: pyrF (M1R54_01780).

## Guanine ribonucleotide biosynthesis, IMP => GDP,GTP (module M00050, partly present)
1) IMP <=> Xanthosine 5'-phosphate. IMP + NAD+ + H2O <=> Xanthosine 5'-phosphate + NADH + H+ (R01130, EC 1.1.1.205). Catalysed by IMP dehydrogenase: guaB (M1R54_01515).
2) Xanthosine 5'-phosphate <=> GMP. ATP + Xanthosine 5'-phosphate + Ammonia <=> AMP + Diphosphate + GMP (R01230, EC 6.3.5.2). Catalysed by GMP synthase (glutamine-hydrolysing): guaA (M1R54_04345). Alternatively: ATP + Xanthosine 5'-phosphate + L-Glutamine + H2O <=> AMP + Diphosphate + GMP + L-Glutamate (R01231, EC 6.3.5.2). Catalysed by GMP synthase (glutamine-hydrolysing): guaA.
3) GMP <=> GDP. ATP + GMP <=> ADP + GDP (R00332, EC 2.7.4.8). Catalysed by guanylate kinase: gmk (M1R54_08955).
4) GDP <=> GTP. Reaction R00330. No gene is listed for this step.

## Pyrimidine deoxyribonucleotide biosynthesis, UDP => dTTP (module M00938, partly present)
1) UDP <=> dUDP. dUDP + Thioredoxin disulfide + H2O <=> Thioredoxin + UDP (R02018, EC 1.17.4.1). Catalysed by ribonucleoside-diphosphate reductase alpha chain: M1R54_03640.
2) dUDP <=> dUTP. Reaction R02331. No gene is listed for this step.
3) dUTP <=> dUMP. dUTP + H2O <=> dUMP + Diphosphate (R02100, EC 3.6.1.23). Catalysed by dUTP diphosphatase: dut (M1R54_00445).
4) dUMP <=> dTMP. 5,10-Methylenetetrahydrofolate + dUMP + NADPH + H+ <=> Tetrahydrofolate + dTMP + NADP+ (R06613, EC 2.1.1.148). Catalysed by thymidylate synthase (FAD): thyX (M1R54_08760).
5) dTMP <=> dTDP. ATP + dTMP <=> ADP + dTDP (R02094, EC 2.7.4.9). Catalysed by dTMP kinase: tmk (M1R54_06105).
6) dTDP <=> dTTP. Reaction R02093. No gene is listed for this step.

## Glycine cleavage system (module M00621, partly present)
1) Glycine + Lipoylprotein <=> [Protein]-S8-aminomethyldihydrolipoyllysine + CO2 (R03425, EC 1.4.4.2). Catalysed by glycine cleavage system P protein (glycine dehydrogenase) subunit 1: gcvPA (M1R54_06970); glycine cleavage system P protein (glycine dehydrogenase) subunit 2: gcvPB (M1R54_06975).
2) [Protein]-S8-aminomethyldihydrolipoyllysine + Tetrahydrofolate <=> Dihydrolipoylprotein + 5,10-Methylenetetrahydrofolate + Ammonia (R04125, EC 2.1.2.10). Catalysed by glycine cleavage system T protein (aminomethyltransferase): gcvT (M1R54_06960).
3) Dihydrolipoylprotein <=> Lipoylprotein. Reaction R03815. No gene is listed for this step.
4) From the substrate of step 2: Glycine + Tetrahydrofolate <=> Ammonia + 5,10-Methylenetetrahydrofolate. Glycine + Tetrahydrofolate + NAD+ <=> 5,10-Methylenetetrahydrofolate + Ammonia + CO2 + NADH + H+ (R01221, EC 1.4.1.27). Catalysed by glycine cleavage system P protein (glycine dehydrogenase) subunit 1: gcvPA; glycine cleavage system P protein (glycine dehydrogenase) subunit 2: gcvPB; glycine cleavage system T protein (aminomethyltransferase): gcvT; glycine cleavage system H protein: gcvH (M1R54_06965).

## Thiamine biosynthesis, archaea, AIR (+ NAD+) => TMP/TPP (module M00896, partly present)
1) Glycine + NAD+ <=> ADP-5-ethyl-4-methylthiazole-2-carboxylate. Reaction R12026. No gene is listed for this step.
2) ADP-5-ethyl-4-methylthiazole-2-carboxylate <=> 2-(2-Carboxy-4-methylthiazol-5-yl)ethyl phosphate. Reaction R10711. No gene is listed for this step.
3) New starting compound: Aminoimidazole ribotide <=> 4-Amino-2-methyl-5-(phosphooxymethyl)pyrimidine. Aminoimidazole ribotide + S-Adenosyl-L-methionine <=> 4-Amino-2-methyl-5-(phosphooxymethyl)pyrimidine + 5'-Deoxyadenosine + L-Methionine + Formate + CO (R03472, EC 4.1.99.17). Catalysed by phosphomethylpyrimidine synthase: thiC (M1R54_02205).
4) 4-Amino-2-methyl-5-(phosphooxymethyl)pyrimidine <=> 4-Amino-5-hydroxymethyl-2-methylpyrimidine diphosphate. Reaction R04509 (thiD), as in step 3 of module M00899.
5) 4-Amino-5-hydroxymethyl-2-methylpyrimidine diphosphate + 2-(2-Carboxy-4-methylthiazol-5-yl)ethyl phosphate <=> Thiamin monophosphate. 4-Amino-5-hydroxymethyl-2-methylpyrimidine diphosphate + 2-(2-Carboxy-4-methylthiazol-5-yl)ethyl phosphate <=> Thiamin monophosphate + Diphosphate + CO2 (R10712, EC 2.5.1.3). Catalysed by thiamine-phosphate pyrophosphorylase: thiE.
6) Thiamin monophosphate <=> Thiamin diphosphate. Reaction R00617. No gene is listed for this step.

## Methionine degradation (module M00035, partly present)
1) L-Methionine <=> S-Adenosyl-L-methionine. Orthophosphate + Diphosphate + S-Adenosyl-L-methionine <=> ATP + L-Methionine + H2O (R00177, EC 2.5.1.6). Catalysed by S-adenosylmethionine synthetase: metK (M1R54_01530).
2) S-Adenosyl-L-methionine <=> S-Adenosyl-L-homocysteine. S-Adenosyl-L-methionine + DNA cytosine <=> S-Adenosyl-L-homocysteine + 5-Methylcytosine in DNA (R04858, EC 2.1.1.37). Catalysed by DNA (cytosine-5)-methyltransferase 1: M1R54_00215, dcm (M1R54_07540).
3) S-Adenosyl-L-homocysteine <=> L-Homocysteine. Reaction R00192. No gene is listed for this step.
4) L-Serine + L-Homocysteine <=> L-Cystathionine. Reaction R01290. No gene is listed for this step.

## Further reactions
- Acetoacetyl-[acp] <=> (3R)-3-Hydroxybutanoyl-[acyl-carrier protein]. (3R)-3-Hydroxybutanoyl-[acyl-carrier protein] + NADP+ <=> Acetoacetyl-[acp] + NADPH + H+ (R04533, EC 1.1.1.100). Catalysed by 3-oxoacyl-[acyl-carrier protein] reductase: M1R54_06845.
- 3-Oxohexanoyl-[acp] <=> (3R)-3-Hydroxyhexanoyl-[acyl-carrier protein]. (3R)-3-Hydroxyhexanoyl-[acyl-carrier protein] + NADP+ <=> 3-Oxohexanoyl-[acp] + NADPH + H+ (R04953, EC 1.1.1.100). Catalysed by 3-oxoacyl-[acyl-carrier protein] reductase: M1R54_06845.
- 3-Oxooctanoyl-[acp] <=> (3R)-3-Hydroxyoctanoyl-[acyl-carrier protein]. (3R)-3-Hydroxyoctanoyl-[acyl-carrier protein] + NADP+ <=> 3-Oxooctanoyl-[acp] + NADPH + H+ (R04536, EC 1.1.1.100). Catalysed by 3-oxoacyl-[acyl-carrier protein] reductase: M1R54_06845.
- 3-Oxodecanoyl-[acp] <=> (3R)-3-Hydroxydecanoyl-[acyl-carrier protein]. (3R)-3-Hydroxydecanoyl-[acyl-carrier protein] + NADP+ <=> 3-Oxodecanoyl-[acp] + NADPH (R04534, EC 1.1.1.100). Catalysed by 3-oxoacyl-[acyl-carrier protein] reductase: M1R54_06845.
- 3-Oxododecanoyl-[acp] <=> (3R)-3-Hydroxydodecanoyl-[acyl-carrier protein]. (3R)-3-Hydroxydodecanoyl-[acyl-carrier protein] + NADP+ <=> 3-Oxododecanoyl-[acp] + NADPH + H+ (R04964, EC 1.1.1.100). Catalysed by 3-oxoacyl-[acyl-carrier protein] reductase: M1R54_06845.
- 3-Oxotetradecanoyl-[acp] <=> (3R)-3-Hydroxytetradecanoyl-[acyl-carrier protein]. (3R)-3-Hydroxytetradecanoyl-[acyl-carrier protein] + NADP+ <=> 3-Oxotetradecanoyl-[acp] + NADPH + H+ (R04566, EC 1.1.1.100). Catalysed by 3-oxoacyl-[acyl-carrier protein] reductase: M1R54_06845.
- 3-Oxohexadecanoyl-[acp] <=> (3R)-3-Hydroxypalmitoyl-[acyl-carrier protein]. (3R)-3-Hydroxypalmitoyl-[acyl-carrier protein] + NADP+ <=> 3-Oxohexadecanoyl-[acp] + NADPH + H+ (R04543, EC 1.1.1.100). Catalysed by 3-oxoacyl-[acyl-carrier protein] reductase: M1R54_06845.
- Fumarate <=> (S)-Malate. (S)-Malate <=> Fumarate + H2O (R01082, EC 4.2.1.2). Catalysed by fumarate hydratase subunit alpha: M1R54_02145; fumarate hydratase subunit beta: M1R54_02140.
- Acetyl-CoA <=> Pyruvate. 2 Reduced ferredoxin + Acetyl-CoA + CO2 + 2 H+ <=> 2 Oxidized ferredoxin + Pyruvate + CoA (R01196, EC 1.2.7.1). Catalysed by pyruvate-ferredoxin/flavodoxin oxidoreductase: nifJ (M1R54_08465).
- Acetyl-CoA <=> Pyruvate. Pyruvate + CoA + Oxidized flavodoxin <=> Acetyl-CoA + CO2 + Reduced flavodoxin (R10866, EC 1.2.8.1). Catalysed by pyruvate-ferredoxin/flavodoxin oxidoreductase: nifJ.
- Pyruvate <=> Phosphoenolpyruvate. ATP + Pyruvate + Orthophosphate <=> AMP + Phosphoenolpyruvate + Diphosphate (R00206, EC 2.7.9.1). Catalysed by pyruvate, orthophosphate dikinase: ppdK (M1R54_01125).
- 2-Oxoglutarate <=> L-Glutamate. L-Glutamate + NADP+ + H2O <=> 2-Oxoglutarate + Ammonia + NADPH + H+ (R00248, EC 1.4.1.13). Catalysed by glutamate synthase (NADPH) small chain: M1R54_04870.
- L-Glutamate <=> L-threo-3-Methylaspartate. L-threo-3-Methylaspartate <=> L-Glutamate (R00262, EC 5.4.99.1). Catalysed by methylaspartate mutase sigma subunit: glmS (M1R54_02165); methylaspartate mutase epsilon subunit: M1R54_02155.
- L-threo-3-Methylaspartate <=> Mesaconate. L-threo-3-Methylaspartate <=> Mesaconate + Ammonia (R03696, EC 4.3.1.2). Catalysed by methylaspartate ammonia-lyase: M1R54_02150.
- 7,8-Dihydroneopterin 3'-triphosphate <=> 7,8-Dihydroneopterin. 7,8-Dihydroneopterin 3'-triphosphate + 3 H2O <=> 7,8-Dihydroneopterin + 3 Orthophosphate (R04620, EC 3.1.3.1). Catalysed by alkaline phosphatase: M1R54_02120.
- Dihydropteroate <=> Dihydrofolate. ATP + Dihydropteroate + L-Glutamate <=> ADP + Orthophosphate + Dihydrofolate (R02237, EC 6.3.2.12, 6.3.2.17). Catalysed by dihydrofolate synthase / folylpolyglutamate synthase: M1R54_06950, M1R54_07040.
- Dihydrofolate <=> Tetrahydrofolate. Tetrahydrofolate + NAD+ <=> Dihydrofolate + NADH + H+ (R00936, EC 1.5.1.3). Catalysed by dihydrofolate reductase: M1R54_03850.
- Dihydrofolate <=> Tetrahydrofolate. Tetrahydrofolate + NADP+ <=> Dihydrofolate + NADPH + H+ (R00939, EC 1.5.1.3). Catalysed by dihydrofolate reductase: M1R54_03850.
- 5'-Methylthioadenosine <=> S-Methyl-5-thio-D-ribose 1-phosphate. 5'-Methylthioadenosine + Orthophosphate <=> Adenine + S-Methyl-5-thio-D-ribose 1-phosphate (R01402, EC 2.4.2.28). Catalysed by purine-nucleoside/S-methyl-5'-thioadenosine phosphorylase / adenosine deaminase: M1R54_02385.
- 3-Methyl-2-oxobutanoic acid <=> L-Valine. L-Valine + 2-Oxoglutarate <=> 3-Methyl-2-oxobutanoic acid + L-Glutamate (R01214, EC 2.6.1.42). Catalysed by branched-chain amino acid aminotransferase: M1R54_08260.
- (S)-3-Methyl-2-oxopentanoic acid <=> L-Isoleucine. L-Isoleucine + 2-Oxoglutarate <=> (S)-3-Methyl-2-oxopentanoic acid + L-Glutamate (R02199, EC 2.6.1.42). Catalysed by branched-chain amino acid aminotransferase: M1R54_08260.
- D-Fructose 6-phosphate <=> D-Fructose 1,6-bisphosphate. ATP + D-Fructose 6-phosphate <=> ADP + D-Fructose 1,6-bisphosphate (R00756, EC 2.7.1.11). Catalysed by 6-phosphofructokinase 1: pfkA (M1R54_01810).
- 3-Ketoglutaryl-[acp] methyl ester <=> 3-Hydroxyglutaryl-[acp] methyl ester. 3-Ketoglutaryl-[acp] methyl ester + NADPH + H+ <=> 3-Hydroxyglutaryl-[acp] methyl ester + NADP+ (R10116, EC 1.1.1.100). Catalysed by 3-oxoacyl-[acyl-carrier protein] reductase: M1R54_06845.
- 3-Ketopimeloyl-[acp] methyl ester <=> 3-Hydroxypimeloyl-[acp] methyl ester. 3-Ketopimeloyl-[acp] methyl ester + NADPH + H+ <=> 3-Hydroxypimeloyl-[acp] methyl ester + NADP+ (R10120, EC 1.1.1.100). Catalysed by 3-oxoacyl-[acyl-carrier protein] reductase: M1R54_06845.
- Uridine <=> alpha-D-Ribose 1-phosphate. Uridine + Orthophosphate <=> Uracil + alpha-D-Ribose 1-phosphate (R01876, EC 2.4.2.2). Catalysed by pyrimidine-nucleoside phosphorylase: M1R54_00585.
- Guanosine <=> alpha-D-Ribose 1-phosphate. Guanosine + Orthophosphate <=> Guanine + alpha-D-Ribose 1-phosphate (R02147, EC 2.4.2.1). Catalysed by purine-nucleoside phosphorylase: deoD (M1R54_02515); purine-nucleoside/S-methyl-5'-thioadenosine phosphorylase / adenosine deaminase: M1R54_02385.
- Riboflavin <=> FMN. ATP + Riboflavin <=> ADP + FMN (R00549, EC 2.7.1.26). Catalysed by riboflavin kinase / FMN adenylyltransferase: ribF (M1R54_00205).
- FMN <=> FAD. ATP + FMN <=> Diphosphate + FAD (R00161, EC 2.7.7.2). Catalysed by riboflavin kinase / FMN adenylyltransferase: ribF.
- Adenylyl-[sulfur-carrier protein] <=> Thiocarboxy-[sulfur-carrier protein]. [Enzyme]-S-sulfanylcysteine + Adenylyl-[sulfur-carrier protein] + Reduced acceptor <=> AMP + Thiocarboxy-[sulfur-carrier protein] + [Enzyme]-cysteine + Acceptor (R07461, EC 2.8.1.4). Catalysed by tRNA uracil 4-sulfurtransferase: thiI (M1R54_08210).
- N-Succinyl-LL-2,6-diaminoheptanedioate <=> LL-2,6-Diaminoheptanedioate. N-Succinyl-LL-2,6-diaminoheptanedioate + H2O <=> Succinate + LL-2,6-Diaminoheptanedioate (R02734, EC 3.5.1.18). Catalysed by succinyl-diaminopimelate desuccinylase: pepV (M1R54_00785).
- L-Aspartate 4-semialdehyde <=> L-Homoserine. L-Homoserine + NAD+ <=> L-Aspartate 4-semialdehyde + NADH + H+ (R01773, EC 1.1.1.3). Catalysed by homoserine dehydrogenase: M1R54_02410.
- L-Aspartate 4-semialdehyde <=> L-Homoserine. L-Homoserine + NADP+ <=> L-Aspartate 4-semialdehyde + NADPH + H+ (R01775, EC 1.1.1.3). Catalysed by homoserine dehydrogenase: M1R54_02410.
- L-Cystathionine <=> L-Homocysteine. L-Cystathionine + H2O <=> L-Homocysteine + Ammonia + Pyruvate (R01286, EC 4.4.1.13). Catalysed by cysteine-S-conjugate beta-lyase: M1R54_08265.
- L-Homocysteine <=> L-Methionine. 5-Methyltetrahydrofolate + L-Homocysteine <=> Tetrahydrofolate + L-Methionine (R00946, EC 2.1.1.13). Catalysed by 5-methyltetrahydrofolate--homocysteine methyltransferase: M1R54_05850; methionine synthase / methylenetetrahydrofolate reductase (NADH): M1R54_05855.
- Nicotinate D-ribonucleotide <=> Deamino-NAD+. ATP + Nicotinate D-ribonucleotide <=> Diphosphate + Deamino-NAD+ (R03005, EC 2.7.7.18). Catalysed by nicotinate-nucleotide adenylyltransferase: nadD (M1R54_02000).
- Deamino-NAD+ <=> NAD+. ATP + Deamino-NAD+ + Ammonia <=> AMP + Diphosphate + NAD+ (R00189, EC 6.3.1.5). Catalysed by NAD+ synthase: nadE (M1R54_01450).
- ADP <=> dADP. dADP + Thioredoxin disulfide + H2O <=> Thioredoxin + ADP (R02017, EC 1.17.4.1). Catalysed by ribonucleoside-diphosphate reductase alpha chain: M1R54_03640.
- GDP <=> dGDP. dGDP + Thioredoxin disulfide + H2O <=> GDP + Thioredoxin (R02019, EC 1.17.4.1). Catalysed by ribonucleoside-diphosphate reductase alpha chain: M1R54_03640.
- CDP <=> dCDP. dCDP + Thioredoxin disulfide + H2O <=> Thioredoxin + CDP (R02024, EC 1.17.4.1). Catalysed by ribonucleoside-diphosphate reductase alpha chain: M1R54_03640.
- L-Leucine <=> 4-Methyl-2-oxopentanoate. L-Leucine + 2-Oxoglutarate <=> 4-Methyl-2-oxopentanoate + L-Glutamate (R01090, EC 2.6.1.42). Catalysed by branched-chain amino acid aminotransferase: M1R54_08260.
- D-Mannose 6-phosphate <=> D-Mannose 1-phosphate (R01818, EC 5.4.2.8). Catalysed by phosphomannomutase: M1R54_01205.
- Anthraniloyl-CoA <=> 2-Methylquinolin-4-ol. Anthraniloyl-CoA + 2 Malonyl-CoA <=> 2-Methylquinolin-4-ol + 3 CO2 + 3 CoA (R12049, EC 2.3.1.-). Catalysed by acyl carrier protein: acpP (M1R54_09095).
- 5,10-Methylenetetrahydrofolate <=> 5-Methyltetrahydrofolate. 5-Methyltetrahydrofolate + NAD+ <=> 5,10-Methylenetetrahydrofolate + NADH + H+ (R07168, EC 1.5.1.54). Catalysed by methionine synthase / methylenetetrahydrofolate reductase (NADH): M1R54_05855.
- Adenosine <=> Inosine. Adenosine + H2O <=> Inosine + Ammonia (R01560, EC 3.5.4.4). Catalysed by purine-nucleoside/S-methyl-5'-thioadenosine phosphorylase / adenosine deaminase: M1R54_02385.
- Inosine <=> Hypoxanthine. Inosine + Orthophosphate <=> Hypoxanthine + alpha-D-Ribose 1-phosphate (R01863, EC 2.4.2.1). Catalysed by purine-nucleoside phosphorylase: deoD; purine-nucleoside/S-methyl-5'-thioadenosine phosphorylase / adenosine deaminase: M1R54_02385.
- Thiamin monophosphate <=> Thiamine. Thiamin monophosphate + H2O <=> Thiamine + Orthophosphate (R02135, EC 3.1.3.1, 3.1.3.100). Catalysed by alkaline phosphatase: M1R54_02120; ribosome biogenesis GTPase / thiamine phosphate phosphatase: rsgA (M1R54_09005).
- Thiamine <=> Thiamin diphosphate. ATP + Thiamine <=> AMP + Thiamin diphosphate (R00619, EC 2.7.6.2). Catalysed by thiamine pyrophosphokinase: M1R54_09015.
- 2-trans,6-trans-Farnesal <=> Farnesoic acid. 2-trans,6-trans-Farnesal + NAD+ + H2O <=> Farnesoic acid + NADH + H+ (R08146, EC 1.2.1.3). Catalysed by aldehyde dehydrogenase (NAD+): M1R54_04545.
- ADP-glucose <=> Amylose. ADP-glucose + Amylose <=> ADP + Amylose (R02421, EC 2.4.1.21). Catalysed by starch synthase: M1R54_06325.
- S-Adenosyl-L-methionine <=> S-Adenosyl-L-homocysteine (R10404, EC 2.1.1.-). Catalysed by putative AdoMet-dependent methyltransferase: M1R54_04475.
- Carbamoyl phosphate <=> L-Citrulline. Carbamoyl phosphate + L-Ornithine <=> Orthophosphate + L-Citrulline (R01398, EC 2.1.3.3). Catalysed by ornithine carbamoyltransferase: argF (M1R54_00720).
- L-Serine <=> Pyruvate. L-Serine <=> Pyruvate + Ammonia (R00220, EC 4.3.1.17). Catalysed by L-serine dehydratase: sdaAB (M1R54_01195), sdaAA (M1R54_01200).
- 3-Aminopropanal <=> beta-Alanine. 3-Aminopropanal + NAD+ + H2O <=> beta-Alanine + NADH + H+ (R00904, EC 1.2.1.3). Catalysed by aldehyde dehydrogenase (NAD+): M1R54_04545.
- L-Glutamate + L-Cysteine <=> gamma-L-Glutamyl-L-cysteine. ATP + L-Glutamate + L-Cysteine <=> ADP + Orthophosphate + gamma-L-Glutamyl-L-cysteine (R00894, EC 6.3.2.2). Catalysed by glutamate---cysteine ligase: M1R54_06150.
- Decaprenol phosphate + UDP-N-acetyl-D-glucosamine <=> GlcNAc-pyrophosphoryldecaprenol. UDP-N-acetyl-D-glucosamine + Decaprenol phosphate <=> UMP + GlcNAc-pyrophosphoryldecaprenol (R12075, EC 2.7.8.35). Catalysed by UDP-GlcNAc:undecaprenyl-phosphate/decaprenyl-phosphate GlcNAc-1-phosphate transferase: M1R54_02345.
- AMP <=> ADP. ATP + AMP <=> 2 ADP (R00127, EC 2.7.4.3). Catalysed by adenylate kinase: M1R54_03300.
- UMP <=> UDP. ATP + UMP <=> ADP + UDP (R00158, EC 2.7.4.22). Catalysed by uridylate kinase: pyrH (M1R54_09430).
- L-Arginine <=> Agmatine. L-Arginine <=> Agmatine + CO2 (R00566, EC 4.1.1.19). Catalysed by arginine decarboxylase: M1R54_04500.
- N4-Acetylaminobutanal <=> 4-Acetamidobutanoate. N4-Acetylaminobutanal + NAD+ + H2O <=> 4-Acetamidobutanoate + NADH + H+ (R05050, EC 1.2.1.3). Catalysed by aldehyde dehydrogenase (NAD+): M1R54_04545.
- 1-Acyl-sn-glycerol 3-phosphate <=> Phosphatidate. Phosphatidate + CoA <=> 1-Acyl-sn-glycerol 3-phosphate + Acyl-CoA (R02241, EC 2.3.1.51). Catalysed by 1-acyl-sn-glycerol-3-phosphate acyltransferase: M1R54_00540.
- 2,5-Dioxopentanoate <=> 2-Oxoglutarate. 2,5-Dioxopentanoate + NADP+ + H2O <=> 2-Oxoglutarate + NADPH + H+ (R00264, EC 1.2.1.3). Catalysed by aldehyde dehydrogenase (NAD+): M1R54_04545.
- Chorismate <=> Prephenate (R01715, EC 5.4.99.5). Catalysed by chorismate mutase: aroH (M1R54_00550).
- UDP-N-acetyl-alpha-D-glucosamine <=> UDP-N-acetyl-D-mannosamine (R00420, EC 5.1.3.14). Catalysed by UDP-N-acetylglucosamine 2-epimerase (non-hydrolysing): wecB (M1R54_02340).
- Ubiquinone + NADH + H+ => Ubiquinol + NAD+. Ubiquinone + NADH + H+ + 4 H+ <=> Ubiquinol + NAD+ + 4 H+ (R11945, EC 7.1.1.2). Catalysed by NADH-quinone oxidoreductase subunit F: M1R54_06660; NADH-quinone oxidoreductase subunit G: M1R54_06665.
- D-Ribose 5-phosphate <=> 5-Phospho-alpha-D-ribose 1-diphosphate. ATP + D-Ribose 5-phosphate <=> AMP + 5-Phospho-alpha-D-ribose 1-diphosphate (R01049, EC 2.7.6.1). Catalysed by ribose-phosphate pyrophosphokinase: M1R54_08675.
- D-Ribose 5-phosphate + D-Glyceraldehyde 3-phosphate + L-Glutamine <=> Pyridoxal phosphate. D-Ribose 5-phosphate + D-Glyceraldehyde 3-phosphate + L-Glutamine <=> Pyridoxal phosphate + L-Glutamate + 3 H2O + Orthophosphate (R10089, EC 4.3.3.6). Catalysed by pyridoxal 5'-phosphate synthase pdxS subunit: pdxS (M1R54_06475).
- 3-Oxostearoyl-[acp] <=> (3R)-3-Hydroxyoctadecanoyl-[acyl-carrier protein]. 3-Oxostearoyl-[acp] + NADPH + H+ <=> (3R)-3-Hydroxyoctadecanoyl-[acyl-carrier protein] + NADP+ (R07763, EC 1.1.1.100). Catalysed by 3-oxoacyl-[acyl-carrier protein] reductase: M1R54_06845.
- Octanoic acid <=> [Lipoyl-carrier protein E2]-N6-octanoyl-L-lysine. ATP + Octanoic acid + Lipoyl-carrier protein E2 <=> [Lipoyl-carrier protein E2]-N6-octanoyl-L-lysine + AMP + Diphosphate (R12429, EC 6.3.1.20). Catalysed by lipoate---protein ligase: M1R54_03905.
- Propanoyl-CoA <=> Propanoyl phosphate. Propanoyl-CoA + Orthophosphate <=> Propanoyl phosphate + CoA (R00921, EC 2.3.1.8). Catalysed by phosphate acetyltransferase: pta.
- Fumarate <=> L-Aspartate. L-Aspartate <=> Fumarate + Ammonia (R00490, EC 4.3.1.1). Catalysed by aspartate ammonia-lyase: M1R54_02475.
- L-Glutamate <=> D-Glutamate (R00260, EC 5.1.1.3). Catalysed by glutamate racemase: M1R54_03635.
- 2-Oxoglutarate <=> L-Glutamate. 2 L-Glutamate + NADP+ <=> L-Glutamine + 2-Oxoglutarate + NADPH + H+ (R00114, EC 1.4.1.13). Catalysed by glutamate synthase (NADPH) small chain: M1R54_04870.
- Pyridoxine <=> Pyridoxine phosphate. ATP + Pyridoxine <=> ADP + Pyridoxine phosphate (R01909, EC 2.7.1.35). Catalysed by pyridoxine kinase: M1R54_02270.
- Glycine <=> L-Threonine. L-Threonine <=> Glycine + Acetaldehyde (R00751, EC 4.1.2.48). Catalysed by threonine aldolase: M1R54_02605.
- Ammonia <=> Carbamoyl phosphate. ATP + Ammonia + HCO3- <=> ADP + Carbamoyl phosphate + H2O (R00150, EC 2.7.2.2). Catalysed by carbamate kinase: M1R54_06370.
- L-Aspartate <=> D-Aspartate (R00491, EC 5.1.1.13). Catalysed by aspartate racemase: M1R54_02440.
- Acetaldehyde <=> Acetate. Acetaldehyde + NAD+ + H2O <=> Acetate + NADH + H+ (R00710, EC 1.2.1.3). Catalysed by aldehyde dehydrogenase (NAD+): M1R54_04545.
- Pyruvate <=> L-Cysteine. L-Cysteine + H2O <=> Hydrogen sulfide + Pyruvate + Ammonia (R00782, EC 4.4.1.13). Catalysed by cysteine-S-conjugate beta-lyase: M1R54_08265.
- L-Cystine <=> Thiocysteine. L-Cystine + H2O <=> Pyruvate + Ammonia + Thiocysteine (R02408, EC 4.4.1.13). Catalysed by cysteine-S-conjugate beta-lyase: M1R54_08265.
- D-Alanine <=> D-Alanyl-D-alanine. ATP + 2 D-Alanine <=> ADP + Orthophosphate + D-Alanyl-D-alanine (R01150, EC 6.3.2.4). Catalysed by D-alanine-D-alanine ligase: M1R54_09270.
- L-Cysteine + [Enzyme]-cysteine <=> [Enzyme]-S-sulfanylcysteine. [Enzyme]-cysteine + L-Cysteine <=> [Enzyme]-S-sulfanylcysteine + L-Alanine (R07460, EC 2.8.1.7). Catalysed by cysteine desulfurase: M1R54_08205.
- Phosphoenolpyruvate <=> Pyruvate. Nucleoside triphosphate + Pyruvate <=> NDP + Phosphoenolpyruvate (R02320, EC 2.7.1.40). Catalysed by pyruvate kinase: pyk.
- L-Threonine O-3-phosphate <=> D-1-Aminopropan-2-ol O-phosphate. L-Threonine O-3-phosphate <=> D-1-Aminopropan-2-ol O-phosphate + CO2 (R06530, EC 4.1.1.81). Catalysed by threonine-phosphate decarboxylase: M1R54_03580.
- (S)-Methylmalonate semialdehyde <=> Methylmalonate. (S)-Methylmalonate semialdehyde + NAD+ + H2O <=> Methylmalonate + NADH + H+ (R03869, EC 1.2.1.3). Catalysed by aldehyde dehydrogenase (NAD+): M1R54_04545.
- GTP <=> Guanosine 3'-diphosphate 5'-triphosphate. ATP + GTP <=> AMP + Guanosine 3'-diphosphate 5'-triphosphate (R00429, EC 2.7.6.5). Catalysed by GTP diphosphokinase / guanosine-3',5'-bis(diphosphate) 3'-diphosphatase: M1R54_00355.
- Guanosine 3'-diphosphate 5'-triphosphate <=> Guanosine 3',5'-bis(diphosphate). Guanosine 3'-diphosphate 5'-triphosphate + H2O <=> Guanosine 3',5'-bis(diphosphate) + Orthophosphate (R03409, EC 3.6.1.11, 3.6.1.40). Catalysed by exopolyphosphatase / guanosine-5'-triphosphate,3'-diphosphate pyrophosphatase: M1R54_02695.
- Guanosine 3',5'-bis(diphosphate) <=> GDP. Guanosine 3',5'-bis(diphosphate) + H2O <=> GDP + Diphosphate (R00336, EC 3.1.7.2). Catalysed by GTP diphosphokinase / guanosine-3',5'-bis(diphosphate) 3'-diphosphatase: M1R54_00355.
- GDP <=> GTP. GTP + Pyruvate <=> GDP + Phosphoenolpyruvate (R00430, EC 2.7.1.40). Catalysed by pyruvate kinase: pyk.
- GTP <=> 3',5'-Cyclic GMP. GTP <=> 3',5'-Cyclic GMP + Diphosphate (R00434, EC 4.6.1.1). Catalysed by adenylate cyclase, class 2: M1R54_01160.
- Guanine <=> GMP. GMP + Diphosphate <=> Guanine + 5-Phospho-alpha-D-ribose 1-diphosphate (R01229, EC 2.4.2.22, 2.4.2.8). Catalysed by hypoxanthine phosphoribosyltransferase: hpt (M1R54_00810), hpt (M1R54_07215); xanthine phosphoribosyltransferase: M1R54_02370.
- Xanthine <=> Xanthosine 5'-phosphate. Xanthosine 5'-phosphate + Diphosphate <=> Xanthine + 5-Phospho-alpha-D-ribose 1-diphosphate (R02142, EC 2.4.2.22, 2.4.2.8). Catalysed by hypoxanthine phosphoribosyltransferase: hpt; xanthine phosphoribosyltransferase: M1R54_02370.
- Xanthosine <=> Xanthine. Xanthosine + Orthophosphate <=> Xanthine + alpha-D-Ribose 1-phosphate (R02297, EC 2.4.2.1). Catalysed by purine-nucleoside phosphorylase: deoD.
- dGTP <=> dGMP. dGTP + H2O <=> dGMP + Diphosphate (R01855, EC 3.6.1.-). Catalysed by XTP/dITP diphosphohydrolase: M1R54_01695.
- dGTP <=> Deoxyguanosine. dGTP + H2O <=> Deoxyguanosine + Triphosphate (R01856, EC 3.1.5.1). Catalysed by dGTPase: M1R54_00985.
- Deoxyguanosine <=> Guanine. Deoxyguanosine + Orthophosphate <=> Guanine + 2-Deoxy-D-ribose 1-phosphate (R01969, EC 2.4.2.1). Catalysed by purine-nucleoside phosphorylase: deoD.
- GTP <=> dGTP. GTP + Formate <=> dGTP + CO2 + H2O (R11633, EC 1.1.98.6). Catalysed by ribonucleoside-triphosphate reductase (formate): nrdD (M1R54_07985).
- Dihydrofolate <=> Folate. Dihydrofolate + NAD+ <=> Folate + NADH + H+ (R02235, EC 1.5.1.3). Catalysed by dihydrofolate reductase: M1R54_03850.
- Folate <=> Tetrahydrofolate. Tetrahydrofolate + 2 NAD+ <=> Folate + 2 NADH + 2 H+ (R00937, EC 1.5.1.3). Catalysed by dihydrofolate reductase: M1R54_03850.
- Tetrahydrofolate <=> Folinic acid. Folinic acid + L-Glutamate <=> Tetrahydrofolate + N-Formyl-L-glutamate (R03189, EC 2.1.2.5). Catalysed by glutamate formiminotransferase / 5-formyltetrahydrofolate cyclo-ligase: ftcD.
- Folinic acid <=> 5,10-Methenyltetrahydrofolate. ATP + Folinic acid + H+ <=> ADP + Orthophosphate + 5,10-Methenyltetrahydrofolate (R02301, EC 6.3.3.2). Catalysed by glutamate formiminotransferase / 5-formyltetrahydrofolate cyclo-ligase: ftcD; 5-formyltetrahydrofolate cyclo-ligase: M1R54_07995.
- Tetrahydrofolate <=> 10-Formyltetrahydrofolate. L-Methionyl-tRNA + 10-Formyltetrahydrofolate <=> Tetrahydrofolate + N-Formylmethionyl-tRNA (R03940, EC 2.1.2.9). Catalysed by methionyl-tRNA formyltransferase: fmt (M1R54_08980).
- Tetrahydrofolate <=> 5,10-Methenyltetrahydrofolate. 5'-Phosphoribosylglycinamide + 5,10-Methenyltetrahydrofolate + H2O <=> 5'-Phosphoribosyl-N-formylglycinamide + Tetrahydrofolate (R04326, EC 2.1.2.2). Catalysed by phosphoribosylglycinamide formyltransferase 1: M1R54_07005.
- Folate <=> Tetrahydrofolate. Tetrahydrofolate + 2 NADP+ <=> Folate + 2 NADPH + 2 H+ (R00940, EC 1.5.1.3). Catalysed by dihydrofolate reductase: M1R54_03850.
- Dihydrofolate <=> Folate. Dihydrofolate + NADP+ <=> Folate + NADPH + H+ (R02236, EC 1.5.1.3). Catalysed by dihydrofolate reductase: M1R54_03850.
- Adenosine <=> Adenine. Adenosine + Orthophosphate <=> Adenine + alpha-D-Ribose 1-phosphate (R01561, EC 2.4.2.1). Catalysed by purine-nucleoside phosphorylase: deoD; purine-nucleoside/S-methyl-5'-thioadenosine phosphorylase / adenosine deaminase: M1R54_02385.
- AMP <=> Adenine. AMP + Diphosphate <=> Adenine + 5-Phospho-alpha-D-ribose 1-diphosphate (R00190, EC 2.4.2.7). Catalysed by adenine phosphoribosyltransferase: M1R54_04620.
- ATP <=> 3',5'-Cyclic AMP. ATP <=> 3',5'-Cyclic AMP + Diphosphate (R00089, EC 4.6.1.1). Catalysed by adenylate cyclase, class 2: M1R54_01160.
- dATP <=> dADP. dATP + Pyruvate <=> dADP + Phosphoenolpyruvate (R01138, EC 2.7.1.40). Catalysed by pyruvate kinase: pyk.
- dADP <=> dAMP. ATP + dAMP <=> ADP + dADP (R01547, EC 2.7.4.3). Catalysed by adenylate kinase: M1R54_03300.
- Deoxyadenosine <=> Adenine. Deoxyadenosine + Orthophosphate <=> Adenine + 2-Deoxy-D-ribose 1-phosphate (R02557, EC 2.4.2.1). Catalysed by purine-nucleoside phosphorylase: deoD.
- ATP <=> dATP. ATP + Formate <=> dATP + CO2 + H2O (R11634, EC 1.1.98.6). Catalysed by ribonucleoside-triphosphate reductase (formate): nrdD.
